Reactions with no subsystem in Homo sapiens (part 4 of 10)
Subsystem of batch_ecHMR2 (SysBioChalmers/EnzymeConstrained_humanModels), a genome-scale metabolic model of Homo sapiens. It holds 1834 reactions.

reaction | equation | compartment | EC | gene rule | PMID
(No1) | dCDP [cytosol] + UDP [cytosol] + 2.62055e-06 prot_P30085 [peroxisome] => dCMP [cytosol] + UTP [cytosol] | several | - | - | -
(reversible) (No1) | dCMP [cytosol] + GTP [cytosol] + 5.62303e-06 prot_Q9Y6K8 [peroxisome] => dCDP [cytosol] + GDP [cytosol] | several | - | - | -
(No1) | dCDP [cytosol] + GDP [cytosol] + 2.62055e-06 prot_Q9Y6K8 [peroxisome] => dCMP [cytosol] + GTP [cytosol] | several | - | - | -
(No1) | CDP [cytosol] + dCDP [cytosol] + 2.62055e-06 prot_P30085 [peroxisome] => CMP [cytosol] + dCTP [cytosol] | several | - | - | -
(reversible) (No1) | CMP [cytosol] + dCTP [cytosol] + 2.08855e-05 prot_P30085 [peroxisome] => CDP [cytosol] + dCDP [cytosol] | several | - | - | -
(No1) | CDP [cytosol] + dADP [cytosol] + 2.08855e-05 prot_P30085 [peroxisome] => CMP [cytosol] + dATP [cytosol] | several | - | - | -
(reversible) (No1) | CMP [cytosol] + UTP [cytosol] + 2.08855e-05 prot_P30085 [peroxisome] => CDP [cytosol] + UDP [cytosol] | several | - | - | -
(reversible) (No1) | CTP [cytosol] + neungc [cytosol] + 1.32275e-05 prot_Q8NFW8 [peroxisome] => CMP-neuNGc [cytosol] + PPi [cytosol] | several | - | - | -
(No1) | CMP-neuNGc [cytosol] + PPi [cytosol] + 7.71605e-06 prot_Q8NFW8 [peroxisome] => CTP [cytosol] + neungc [cytosol] | several | - | - | -
(reversible) (No1) | CMP [cytosol] + dGTP [cytosol] + 2.08855e-05 prot_P30085 [peroxisome] => CDP [cytosol] + dGDP [cytosol] | several | - | - | -
(No1) | orotidine-5-phosphate [cytosol] + PPi [cytosol] + 4.87329e-07 prot_P11172 [peroxisome] => orotate [cytosol] + PRPP [cytosol] | several | - | - | -
(reversible) (No1) | orotate [cytosol] + ubiquinol [mitochondria] + 2.92398e-06 prot_Q02127 [peroxisome] => (S)-dihydroorotate [cytosol] + ubiquinone [mitochondria] | several | - | - | -
(No1) | (S)-dihydroorotate [cytosol] + H2O [cytosol] + 1.4245e-06 prot_P27708 [peroxisome] => N-carbamoyl-L-aspartate [cytosol] | several | - | - | -
(No1) | N-carbamoyl-L-aspartate [cytosol] + Pi [cytosol] + 1.4245e-06 prot_P27708 [peroxisome] => aspartate [cytosol] + carbamoyl-phosphate [cytosol] | several | - | - | -
(No1) | aspartate [cytosol] + ATP [cytosol] + citrulline [cytosol] + 7.71605e-10 prot_P00966 [peroxisome] => AMP [cytosol] + argininosuccinate [cytosol] + PPi [cytosol] | several | - | - | -
(No1) | aspartate [cytosol] + 2.41546e-07 prot_P07954 [peroxisome] => fumarate [cytosol] + NH3 [cytosol] | several | - | - | -
(No1) | aspartate [cytosol] + ATP [cytosol] + glutamine [cytosol] + H2O [cytosol] + 4.78927e-05 prot_P08243 [peroxisome] => AMP [cytosol] + asparagine [cytosol] + glutamate [cytosol] + PPi [cytosol] | several | - | - | -
(reversible) (No1) | aspartate [cytosol] + carbamoyl-phosphate [cytosol] + 1.4245e-06 prot_P27708 [peroxisome] => N-carbamoyl-L-aspartate [cytosol] + Pi [cytosol] | several | - | - | -
(reversible) (No1) | N-carbamoyl-L-aspartate [cytosol] + 1.4245e-06 prot_P27708 [peroxisome] => (S)-dihydroorotate [cytosol] + H2O [cytosol] | several | - | - | -
(No1) | (S)-dihydroorotate [cytosol] + ubiquinone [mitochondria] + 3.22997e-06 prot_Q02127 [peroxisome] => orotate [cytosol] + ubiquinol [mitochondria] | several | - | - | -
(reversible) (No1) | ATP [cytosol] + GMP [cytosol] + 7.0502e-07 prot_Q16774 [peroxisome] => ADP [cytosol] + GDP [cytosol] | several | - | - | -
(No1) | 10-formyl-THF [cytosol] + L-methionyl-tRNA(met) [cytosol] + 0.00213675 prot_Q96DP5 [peroxisome] => N-formylmethionyl-tRNA [cytosol] + THF [cytosol] | several | - | - | -
(No1) | 10-formyl-THF [cytosol] + H+ [cytosol] + 1.73611e-05 prot_P11586 [peroxisome] => 5,10-methenyl-THF [cytosol] + H2O [cytosol] | several | - | - | -
(reversible) (No1) | 5,10-methenyl-THF [cytosol] + H2O [cytosol] + 1.73611e-05 prot_P11586 [peroxisome] => 10-formyl-THF [cytosol] + H+ [cytosol] | several | - | - | -
(reversible) (No1) | 5,10-methylene-THF [cytosol] + NADP+ [cytosol] + 1.73611e-05 prot_P11586 [peroxisome] => 5,10-methenyl-THF [cytosol] + NADPH [cytosol] | several | - | - | -
(reversible) (No1) | ATP [cytosol] + dTMP [cytosol] + 3.1211e-05 prot_P23919 [peroxisome] => ADP [cytosol] + dTDP [cytosol] | several | - | - | -
(No1) | ADP [cytosol] + dTDP [cytosol] + 3.1211e-05 prot_P23919 [peroxisome] => ATP [cytosol] + dTMP [cytosol] | several | - | - | -
(No1) | H+ [cytosol] + methylglyoxal [cytosol] + NADPH [cytosol] + 0.000115741 prot_Q9UBQ7 [peroxisome] => D-lactaldehyde [cytosol] + NADP+ [cytosol] | several | - | - | -
(No1) | H+ [cytosol] + methylglyoxal [cytosol] + NADH [cytosol] + 2.52525e-05 prot_Q9UBQ7 [peroxisome] => D-lactaldehyde [cytosol] + NAD+ [cytosol] | several | - | - | -
(No1) | DHAP [cytosol] + 2.01288e-06 prot_Q13825 [peroxisome] => methylglyoxal [cytosol] + Pi [cytosol] | several | - | - | -
(No1) | malonyl-CoA [cytosol] + 2.05761e-06 prot_O95822 [peroxisome] => acetyl-CoA [cytosol] + CO2 [cytosol] | several | - | - | -
(No1) | malonyl-CoA + 2.05761e-06 prot_O95822 => acetyl-CoA + CO2 | peroxisome | - | - | -
(No1) | acetyl-CoA + H2O + 0.000213675 prot_O14734 => acetate + CoA | peroxisome | - | - | -
(reversible) (No1) | acetyl-CoA + L-carnitine + 2.84608e-06 prot_P43155 => CoA + O-acetylcarnitine | peroxisome | - | - | -
(No1) | CoA + O-acetylcarnitine + 2.84608e-06 prot_P43155 => acetyl-CoA + L-carnitine | peroxisome | - | - | -
(reversible) (No1) | 2 acetyl-CoA + 0.000347222 prot_O75908 => acetoacetyl-CoA + CoA | peroxisome | - | - | -
(No1) | acetoacetyl-CoA + CoA + 5.35217e-08 prot_O75908 => 2 acetyl-CoA | peroxisome | - | - | -
(reversible) (No1) | L-carnitine + octanoyl-CoA + 0.000756888 prot_Q9UKG9 => CoA + L-octanoylcarnitine | peroxisome | - | - | -
(No1) | CoA + L-octanoylcarnitine + 0.000756888 prot_Q9UKG9 => L-carnitine + octanoyl-CoA | peroxisome | - | - | -
(reversible) (No1) | L-carnitine + propanoyl-CoA + 2.84608e-06 prot_P43155 => CoA + O-propanoylcarnitine | peroxisome | - | - | -
(No1) | CoA + O-propanoylcarnitine + 2.84608e-06 prot_P43155 => L-carnitine + propanoyl-CoA | peroxisome | - | - | -
(No1) | 3-hydroxypropionyl-CoA [mitochondria] + H2O [mitochondria] + 1.04428e-06 prot_Q6NVY1 [peroxisome] => CoA [mitochondria] + hydracrylate [mitochondria] | several | - | - | -
(No1) | hydracrylate [mitochondria] + NAD+ [mitochondria] + 7.80056e-07 prot_Q15392 [peroxisome] => 3-oxopropanoate [mitochondria] + H+ [mitochondria] + NADH [mitochondria] | several | - | - | -
(No1) | glucose-6-phosphate [endoplasmic reticulum] + NADP+ [endoplasmic reticulum] + 7.93651e-08 prot_P11413 [peroxisome] => glucono-1,5-lactone-6-phosphate [endoplasmic reticulum] + H+ [endoplasmic reticulum] + NADPH [endoplasmic reticulum] | several | - | - | -
(No1) | 6-phospho-D-gluconate [endoplasmic reticulum] + NADP+ [endoplasmic reticulum] + 2.83447e-06 prot_P52209 [peroxisome] => CO2 [endoplasmic reticulum] + H+ [endoplasmic reticulum] + NADPH [endoplasmic reticulum] + ribulose-5-phosphate [endoplasmic reticulum] | several | - | - | -
(reversible) (No1) | ribulose-5-phosphate [endoplasmic reticulum] + 5.34188e-09 prot_P49247 [peroxisome] => ribose-5-phosphate [endoplasmic reticulum] | several | - | - | -
(No1) | ribose-5-phosphate [endoplasmic reticulum] + 5.34188e-09 prot_P49247 [peroxisome] => ribulose-5-phosphate [endoplasmic reticulum] | several | - | - | -
(No1) | 6-phospho-D-gluconate [cytosol] + NADP+ [cytosol] + 2.83447e-06 prot_P52209 [peroxisome] => CO2 [cytosol] + H+ [cytosol] + NADPH [cytosol] + ribulose-5-phosphate [cytosol] | several | - | - | -
(No1) | ADP [cytosol] + GDP [cytosol] + 7.0502e-07 prot_Q16774 [peroxisome] => ATP [cytosol] + GMP [cytosol] | several | - | - | -
(No1) | AMP [cytosol] + PPi [cytosol] + 0.0292398 prot_P07741 [peroxisome] => adenine [cytosol] + PRPP [cytosol] | several | - | - | -
(No1) | AMP [extracellular] + PPi [extracellular] + 0.0292398 prot_P07741 [peroxisome] => adenine [extracellular] + PRPP [extracellular] | several | - | - | -
(reversible) (No1) | adenine [extracellular] + PRPP [extracellular] + 2.97725e-05 prot_P07741 [peroxisome] => AMP [extracellular] + PPi [extracellular] | several | - | - | -
(No1) | ADP [mitochondria] + GDP [mitochondria] + 7.0502e-07 prot_Q16774 [peroxisome] => ATP [mitochondria] + GMP [mitochondria] | several | - | - | -
(reversible) (No1) | ATP [mitochondria] + GMP [mitochondria] + 7.0502e-07 prot_Q16774 [peroxisome] => ADP [mitochondria] + GDP [mitochondria] | several | - | - | -
(No1) | GTP [cytosol] + H2O [cytosol] + 2.89352e-10 prot_Q9BY32 [peroxisome] => GMP [cytosol] + PPi [cytosol] | several | - | - | -
(No1) | ATP [cytosol] + deoxyguanosine [cytosol] + 9.25926e-05 prot_Q16854 [peroxisome] => ADP [cytosol] + dGMP [cytosol] | several | - | - | -
(No1) | allantoate [cytosol] + H2O [cytosol] + 3.7037e-07 prot_Q8N6M5 [peroxisome] => urea [cytosol] + ureidoglycolate [cytosol] | several | - | - | -
(No1) | H2O + hypoxanthine + O2 + 9.25926e-06 prot_P47989 => H2O2 + xanthine | peroxisome | - | - | -
(No1) | H2O + NAD+ + xanthine + 2.57202e-06 prot_P47989 => H+ + NADH + urate | peroxisome | - | - | -
(No1) | H2O + O2 + xanthine + 2.57202e-06 prot_P47989 => H2O2 + urate | peroxisome | - | - | -
(No1) | ADP [cytosol] + UDP [cytosol] + 2.08855e-05 prot_P30085 [peroxisome] => ATP [cytosol] + UMP [cytosol] | several | - | - | -
(No1) | 2 ATP [cytosol] + glutamine [cytosol] + H+ [cytosol] + H2O [cytosol] + HCO3- [cytosol] + 1.4245e-06 prot_P27708 [peroxisome] => 2 ADP [cytosol] + carbamoyl-phosphate [cytosol] + glutamate [cytosol] + Pi [cytosol] | several | - | - | -
(No1) | H2O [extracellular] + UTP [extracellular] + 2.89352e-10 prot_Q9BY32 [peroxisome] => PPi [extracellular] + UMP [extracellular] | several | - | - | -
(No1) | H+ [cytosol] + NADH [cytosol] + thymine [cytosol] + 0.000173611 prot_Q12882 [peroxisome] => dihydrothymine [cytosol] + NAD+ [cytosol] | several | - | - | -
(No1) | dihydrothymine [cytosol] + H2O [cytosol] + 6.17284e-07 prot_Q14117 [peroxisome] => 3-ureidoisobutyrate [cytosol] | several | - | - | -
(No1) | 3-ureidoisobutyrate [cytosol] + H2O [cytosol] + 1.08043e-05 prot_Q9UBR1 [peroxisome] => CO2 [cytosol] + D-3-amino-isobutanoate [cytosol] + NH3 [cytosol] | several | - | - | -
(No1) | H+ [mitochondria] + NADH [mitochondria] + thymine [mitochondria] + 0.000173611 prot_Q12882 [peroxisome] => dihydrothymine [mitochondria] + NAD+ [mitochondria] | several | - | - | -
(No1) | H+ [cytosol] + NADPH [cytosol] + thymine [cytosol] + 0.000173611 prot_Q12882 [peroxisome] => dihydrothymine [cytosol] + NADP+ [cytosol] | several | - | - | -
(No1) | ATP [cytosol] + deoxycytidine [cytosol] + 3.54761e-09 prot_P27707 [peroxisome] => ADP [cytosol] + dCMP [cytosol] | several | - | - | -
(No1) | deoxyuridine [mitochondria] + dGTP [mitochondria] + 5.24109e-05 prot_O00142 [peroxisome] => dGDP [mitochondria] + dUMP [mitochondria] | several | - | - | -
(No1) | ATP [mitochondria] + dUMP [mitochondria] + 3.1211e-05 prot_P23919 [peroxisome] => ADP [mitochondria] + dUDP [mitochondria] | several | - | - | -
(No1) | ATP [mitochondria] + H2O [mitochondria] + 2.89352e-10 prot_Q9BY32 [peroxisome] => AMP [mitochondria] + PPi [mitochondria] | several | - | - | -
(No1) | ATP [cytosol] + thymidine [cytosol] + 9.85028e-07 prot_P04183 [peroxisome] => ADP [cytosol] + dTMP [cytosol] | several | - | - | -
(No1) | ATP [mitochondria] + thymidine [mitochondria] + 9.85028e-07 prot_O00142 [peroxisome] => ADP [mitochondria] + dTMP [mitochondria] | several | - | - | -
(reversible) (No1) | dATP [mitochondria] + dTMP [mitochondria] + 3.1211e-05 prot_P23919 [peroxisome] => dADP [mitochondria] + dTDP [mitochondria] | several | - | - | -
(No1) | dADP [mitochondria] + dTDP [mitochondria] + 3.1211e-05 prot_P23919 [peroxisome] => dATP [mitochondria] + dTMP [mitochondria] | several | - | - | -
(reversible) (No1) | ATP [mitochondria] + dTDP [mitochondria] + 2.08855e-05 prot_O00746 [peroxisome] => ADP [mitochondria] + dTTP [mitochondria] | several | - | - | -
(No1) | ADP [mitochondria] + dTTP [mitochondria] + 2.08855e-05 prot_O00746 [peroxisome] => ATP [mitochondria] + dTDP [mitochondria] | several | - | - | -
(No1) | ATP [mitochondria] + deoxyguanosine [mitochondria] + 9.25926e-05 prot_Q16854 [peroxisome] => ADP [mitochondria] + dGMP [mitochondria] | several | - | - | -
(No1) | ATP [cytosol] + deoxyadenosine [cytosol] + 1.54321e-06 prot_P00813 [peroxisome] => ADP [cytosol] + dAMP [cytosol] | several | - | - | -
(No1) | ATP [cytosol] + deoxyuridine [cytosol] + 1.15741e-05 prot_P04183 [peroxisome] => ADP [cytosol] + dUMP [cytosol] | several | - | - | -
(No1) | ATP [mitochondria] + deoxyuridine [mitochondria] + 1.15741e-05 prot_O00142 [peroxisome] => ADP [mitochondria] + dUMP [mitochondria] | several | - | - | -
(No1) | AMP [lysosome] + H2O [lysosome] + 3.7037e-07 prot_P21589 [peroxisome] => adenosine [lysosome] + Pi [lysosome] | several | - | - | -
(No1) | H2O [lysosome] + UMP [lysosome] + 3.7037e-07 prot_P21589 [peroxisome] => Pi [lysosome] + uridine [lysosome] | several | - | - | -
(No1) | CMP [lysosome] + H2O [lysosome] + 3.7037e-07 prot_P21589 [peroxisome] => cytidine [lysosome] + Pi [lysosome] | several | - | - | -
(No1) | dTMP [lysosome] + H2O [lysosome] + 4.56871e-05 prot_Q8TCD5 [peroxisome] => Pi [lysosome] + thymidine [lysosome] | several | - | - | -
(No1) | GMP [lysosome] + H2O [lysosome] + 3.7037e-07 prot_P21589 [peroxisome] => guanosine [lysosome] + Pi [lysosome] | several | - | - | -
(No1) | ADP [cytosol] + GDP [cytosol] + 7.30994e-06 prot_Q9Y6K8 [peroxisome] => AMP [cytosol] + GTP [cytosol] | several | - | - | -
(No1) | ADP [mitochondria] + GDP [mitochondria] + 7.30994e-06 prot_P27144 [peroxisome] => AMP [mitochondria] + GTP [mitochondria] | several | - | - | -
(No1) | 2 UDP [cytosol] + 2.08855e-05 prot_P30085 [peroxisome] => UMP [cytosol] + UTP [cytosol] | several | - | - | -
(No1) | 2 UDP [nucleus] + 2.08855e-05 prot_P30085 [peroxisome] => UMP [nucleus] + UTP [nucleus] | several | - | - | -
(reversible) (No1) | CTP [nucleus] + UMP [nucleus] + 1.213e-06 prot_P30085 [peroxisome] => CDP [nucleus] + UDP [nucleus] | several | - | - | -
(No1) | CDP [nucleus] + UDP [nucleus] + 2.08855e-05 prot_P30085 [peroxisome] => CTP [nucleus] + UMP [nucleus] | several | - | - | -
(reversible) (No1) | CTP [nucleus] + dCMP [nucleus] + 1.213e-06 prot_P30085 [peroxisome] => CDP [nucleus] + dCDP [nucleus] | several | - | - | -
(No1) | CDP [nucleus] + dGDP [nucleus] + 2.08855e-05 prot_P30085 [peroxisome] => CMP [nucleus] + dGTP [nucleus] | several | - | - | -
(reversible) (No1) | dGTP [nucleus] + UMP [nucleus] + 2.08855e-05 prot_P30085 [peroxisome] => dGDP [nucleus] + UDP [nucleus] | several | - | - | -
(No1) | dGDP [nucleus] + UDP [nucleus] + 2.08855e-05 prot_P30085 [peroxisome] => dGTP [nucleus] + UMP [nucleus] | several | - | - | -
(reversible) (No1) | CMP [nucleus] + dGTP [nucleus] + 2.08855e-05 prot_P30085 [peroxisome] => CDP [nucleus] + dGDP [nucleus] | several | - | - | -
(No1) | ADP [nucleus] + CDP [nucleus] + 2.08855e-05 prot_P30085 [peroxisome] => ATP [nucleus] + CMP [nucleus] | several | - | - | -
(No1) | CDP [nucleus] + dCDP [nucleus] + 2.62055e-06 prot_P30085 [peroxisome] => CTP [nucleus] + dCMP [nucleus] | several | - | - | -
(reversible) (No1) | CMP [nucleus] + CTP [nucleus] + 1.213e-06 prot_P30085 [peroxisome] => 2 CDP [nucleus] | several | - | - | -
(No1) | CDP [nucleus] + GDP [nucleus] + 7.30994e-06 prot_P30085 [peroxisome] => CMP [nucleus] + GTP [nucleus] | several | - | - | -
(No1) | 2 CDP [nucleus] + 2.08855e-05 prot_P30085 [peroxisome] => CMP [nucleus] + CTP [nucleus] | several | - | - | -
(reversible) (No1) | CTP [nucleus] + N-acetylneuraminate [nucleus] + 8.68056e-06 prot_Q8NFW8 [peroxisome] => CMP-N-acetylneuraminate [nucleus] + PPi [nucleus] | several | - | - | -
(No1) | CMP-N-acetylneuraminate [nucleus] + PPi [nucleus] + 7.71605e-06 prot_Q8NFW8 [peroxisome] => CTP [nucleus] + N-acetylneuraminate [nucleus] | several | - | - | -
(No1) | CDP [nucleus] + UDP [nucleus] + 2.08855e-05 prot_P30085 [peroxisome] => CMP [nucleus] + UTP [nucleus] | several | - | - | -
(reversible) (No1) | UMP [nucleus] + UTP [nucleus] + 2.08855e-05 prot_P30085 [peroxisome] => 2 UDP [nucleus] | several | - | - | -
(reversible) (No1) | dCMP [nucleus] + UTP [nucleus] + 2.08855e-05 prot_P30085 [peroxisome] => dCDP [nucleus] + UDP [nucleus] | several | - | - | -
(No1) | dCDP [nucleus] + UDP [nucleus] + 2.62055e-06 prot_P30085 [peroxisome] => dCTP [nucleus] + UMP [nucleus] | several | - | - | -
(reversible) (No1) | dCTP [nucleus] + UMP [nucleus] + 2.08855e-05 prot_P30085 [peroxisome] => dCDP [nucleus] + UDP [nucleus] | several | - | - | -
(No1) | dCDP [nucleus] + dGDP [nucleus] + 2.62055e-06 prot_P30085 [peroxisome] => dCMP [nucleus] + dGTP [nucleus] | several | - | - | -
(No1) | ADP [nucleus] + dCMP [nucleus] + 3.54761e-09 prot_P27707 [peroxisome] => ATP [nucleus] + deoxycytidine [nucleus] | several | - | - | -
(No1) | deoxycytidine [nucleus] + H2O [nucleus] + 1.63399e-06 prot_Q9GZX7 [peroxisome] => deoxyuridine [nucleus] + NH3 [nucleus] | several | - | - | -
(reversible) (No1) | ATP [nucleus] + deoxycytidine [nucleus] + 3.54761e-09 prot_P27707 [peroxisome] => ADP [nucleus] + dCMP [nucleus] | several | - | - | -
(No1) | dCMP [nucleus] + UDP [nucleus] + 3.54761e-09 prot_P27707 [peroxisome] => deoxycytidine [nucleus] + UTP [nucleus] | several | - | - | -
(reversible) (No1) | deoxycytidine [nucleus] + UTP [nucleus] + 3.54761e-09 prot_P27707 [peroxisome] => dCMP [nucleus] + UDP [nucleus] | several | - | - | -
(reversible) (No1) | dCMP [nucleus] + dGTP [nucleus] + 2.08855e-05 prot_P30085 [peroxisome] => dCDP [nucleus] + dGDP [nucleus] | several | - | - | -
(No1) | 2 dCDP [nucleus] + 5.24109e-06 prot_P30085 [peroxisome] => dCMP [nucleus] + dCTP [nucleus] | several | - | - | -
(reversible) (No1) | dCMP [nucleus] + dCTP [nucleus] + 2.08855e-05 prot_P30085 [peroxisome] => 2 dCDP [nucleus] | several | - | - | -
(No1) | dADP [nucleus] + dCDP [nucleus] + 2.62055e-06 prot_P30085 [peroxisome] => dATP [nucleus] + dCMP [nucleus] | several | - | - | -
(reversible) (No1) | dATP [nucleus] + dTMP [nucleus] + 3.1211e-05 prot_P23919 [peroxisome] => dADP [nucleus] + dTDP [nucleus] | several | - | - | -
(No1) | dADP [nucleus] + dTDP [nucleus] + 3.1211e-05 prot_P23919 [peroxisome] => dATP [nucleus] + dTMP [nucleus] | several | - | - | -
(reversible) (No1) | dATP [nucleus] + UMP [nucleus] + 2.08855e-05 prot_P30085 [peroxisome] => dADP [nucleus] + UDP [nucleus] | several | - | - | -
(No1) | dADP [nucleus] + UDP [nucleus] + 2.08855e-05 prot_P30085 [peroxisome] => dATP [nucleus] + UMP [nucleus] | several | - | - | -
(reversible) (No1) | dATP [nucleus] + dCMP [nucleus] + 2.08855e-05 prot_P30085 [peroxisome] => dADP [nucleus] + dCDP [nucleus] | several | - | - | -
(No1) | CDP [nucleus] + dADP [nucleus] + 2.08855e-05 prot_P30085 [peroxisome] => CMP [nucleus] + dATP [nucleus] | several | - | - | -
(reversible) (No1) | CMP [nucleus] + dATP [nucleus] + 2.08855e-05 prot_P30085 [peroxisome] => CDP [nucleus] + dADP [nucleus] | several | - | - | -
(No1) | CDP [nucleus] + dCDP [nucleus] + 2.62055e-06 prot_P30085 [peroxisome] => CMP [nucleus] + dCTP [nucleus] | several | - | - | -
(reversible) (No1) | CMP [nucleus] + dCTP [nucleus] + 2.08855e-05 prot_P30085 [peroxisome] => CDP [nucleus] + dCDP [nucleus] | several | - | - | -
(No1) | dCDP [nucleus] + UDP [nucleus] + 2.62055e-06 prot_P30085 [peroxisome] => dCMP [nucleus] + UTP [nucleus] | several | - | - | -
(reversible) (No1) | ATP [nucleus] + dCMP [nucleus] + 1.33227e-07 prot_P30085 [peroxisome] => ADP [nucleus] + dCDP [nucleus] | several | - | - | -
(No1) | ADP [nucleus] + dCDP [nucleus] + 2.62055e-06 prot_P30085 [peroxisome] => ATP [nucleus] + dCMP [nucleus] | several | - | - | -
(reversible) (No1) | dCMP [nucleus] + GTP [nucleus] + 5.62303e-06 prot_P30085 [peroxisome] => dCDP [nucleus] + GDP [nucleus] | several | - | - | -
(No1) | dCDP [nucleus] + GDP [nucleus] + 2.62055e-06 prot_P30085 [peroxisome] => dCMP [nucleus] + GTP [nucleus] | several | - | - | -
(reversible) (No1) | CMP [nucleus] + UTP [nucleus] + 2.08855e-05 prot_P30085 [peroxisome] => CDP [nucleus] + UDP [nucleus] | several | - | - | -
(reversible) (No1) | GTP [nucleus] + UMP [nucleus] + 5.62303e-06 prot_P30085 [peroxisome] => GDP [nucleus] + UDP [nucleus] | several | - | - | -
(reversible) (No1) | ATP [nucleus] + UMP [nucleus] + 1.33227e-07 prot_P30085 [peroxisome] => ADP [nucleus] + UDP [nucleus] | several | - | - | -
(No1) | GDP [cytosol] + UDP [cytosol] + 7.30994e-06 prot_P30085 [peroxisome] => GTP [cytosol] + UMP [cytosol] | several | - | - | -
(No1) | GDP [nucleus] + UDP [nucleus] + 7.30994e-06 prot_P30085 [peroxisome] => GTP [nucleus] + UMP [nucleus] | several | - | - | -
(No1) | ADP [mitochondria] + UDP [mitochondria] + 2.08855e-05 prot_Q5EBM0 [peroxisome] => ATP [mitochondria] + UMP [mitochondria] | several | - | - | -
(No1) | H2O [mitochondria] + UMP [mitochondria] + 3.33467e-07 prot_Q9NPB1 [peroxisome] => Pi [mitochondria] + uridine [mitochondria] | several | - | - | -
(reversible) (No1) | ATP [mitochondria] + UMP [mitochondria] + 1.33227e-07 prot_Q5EBM0 [peroxisome] => ADP [mitochondria] + UDP [mitochondria] | several | - | - | -
(No1) | ADP [nucleus] + UDP [nucleus] + 2.08855e-05 prot_P30085 [peroxisome] => ATP [nucleus] + UMP [nucleus] | several | - | - | -
(No1) | dITP [cytosol] + H+ [cytosol] + H2O [cytosol] + 2.89352e-10 prot_Q9BY32 [peroxisome] => dIMP [cytosol] + PPi [cytosol] | several | - | - | -
(No1) | dIMP [cytosol] + H2O [cytosol] + 3.33467e-07 prot_Q8TCD5 [peroxisome] => deoxyinosine [cytosol] + H+ [cytosol] + Pi [cytosol] | several | - | - | -
(No1) | cytidine [nucleus] + H2O [nucleus] + 5.78704e-05 prot_Q9GZX7 [peroxisome] => NH3 [nucleus] + uridine [nucleus] | several | - | - | -
(No1) | deoxyadenosine [extracellular] + H2O [extracellular] + 1.54321e-06 prot_P00813 [peroxisome] => deoxyinosine [extracellular] + NH3 [extracellular] | several | - | - | -
(No1) | dUTP [nucleus] + H2O [nucleus] + 2.89352e-05 prot_P10234 [peroxisome] => dUMP [nucleus] + PPi [nucleus] | several | - | - | -
(No1) | H2O [cytosol] + XTP [cytosol] + 2.89352e-10 prot_Q9BY32 [peroxisome] => PPi [cytosol] + xanthosine-5-phosphate [cytosol] | several | - | - | -
(No1) | ATP [cytosol] + glutamine [cytosol] + H2O [cytosol] + xanthosine-5-phosphate [cytosol] + 0.000116225 prot_P49915 [peroxisome] => AMP [cytosol] + glutamate [cytosol] + GMP [cytosol] + PPi [cytosol] | several | - | - | -
(No1) | ATP [cytosol] + NH3 [cytosol] + xanthosine-5-phosphate [cytosol] + 0.000116225 prot_P49915 [peroxisome] => AMP [cytosol] + GMP [cytosol] + PPi [cytosol] | several | - | - | -
(No1) | H2O [cytosol] + ITP [cytosol] + 2.89352e-10 prot_Q9BY32 [peroxisome] => IMP [cytosol] + PPi [cytosol] | several | - | - | -
(No1) | dCMP [lysosome] + H2O [lysosome] + 6.79995e-09 prot_P11117 [peroxisome] => deoxycytidine [lysosome] + Pi [lysosome] | several | - | - | -
(No1) | dAMP [lysosome] + H2O [lysosome] + 6.79995e-09 prot_P11117 [peroxisome] => deoxyadenosine [lysosome] + Pi [lysosome] | several | - | - | -
(No1) | dGMP [lysosome] + H2O [lysosome] + 6.79995e-09 prot_P11117 [peroxisome] => deoxyguanosine [lysosome] + Pi [lysosome] | several | - | - | -
(No1) | GSSG [mitochondria] + H+ [mitochondria] + NADPH [mitochondria] + 3.08642e-07 prot_P00390 [peroxisome] => 2 GSH [mitochondria] + NADP+ [mitochondria] | several | - | - | -
(No1) | 2 ATP [mitochondria] + CO2 [mitochondria] + H2O [mitochondria] + NH3 [mitochondria] + 4.84778e-05 prot_P31327 [peroxisome] => 2 ADP [mitochondria] + carbamoyl-phosphate [mitochondria] + Pi [mitochondria] | several | - | - | -
(No1) | 2 ATP [mitochondria] + H+ [mitochondria] + HCO3- [mitochondria] + NH3 [mitochondria] + 4.84778e-05 prot_P31327 [peroxisome] => 2 ADP [mitochondria] + carbamoyl-phosphate [mitochondria] + Pi [mitochondria] | several | - | - | -
(No1) | glutamine [mitochondria] + H2O [mitochondria] + 5.46807e-08 prot_O94925 [peroxisome] => glutamate [mitochondria] + NH3 [mitochondria] | several | - | - | -
(No1) | glutamine [cytosol] + H2O [cytosol] + 5.46807e-08 prot_Q9UI32 [peroxisome] => glutamate [cytosol] + NH3 [cytosol] | several | - | - | -
(No1) | 2-oxoglutaramate [mitochondria] + H2O [mitochondria] + 1.5873e-05 prot_Q9NQR4 [peroxisome] => AKG [mitochondria] + NH3 [mitochondria] | several | - | - | -
(No1) | D-aspartate + H2O + O2 + 4.37445e-07 prot_Q99489 => H2O2 + NH3 + OAA | peroxisome | - | - | -
(No1) | H+ [cytosol] + SAM [cytosol] + 4.62963e-05 prot_P17707 [peroxisome] => CO2 [cytosol] + S-adenosylmethioninamine [cytosol] | several | - | - | -
(No1) | ornithine [extracellular] + 6.61376e-05 prot_P11926 [peroxisome] => CO2 [extracellular] + putrescine [extracellular] | several | - | - | -
(No1) | agmatine [mitochondria] + H2O [mitochondria] + 9.25926e-05 prot_Q9BSE5 [peroxisome] => putrescine [mitochondria] + urea [mitochondria] | several | - | - | -
(No1) | D-proline [cytosol] + O2 [cytosol] + 7.93651e-07 prot_P14920 [peroxisome] => 1-pyrroline-2-carboxylate [cytosol] + H2O2 [cytosol] | several | - | - | -
(No1) | FAD [cytosol] + proline [cytosol] + 8.29187e-06 prot_Q9UF12 [peroxisome] => 1-pyrroline-5-carboxylate [cytosol] + FADH2 [cytosol] | several | - | - | -
(No1) | 1-pyrroline-5-carboxylate [cytosol] + H2O [cytosol] + 1.11111e-05 prot_P30038 [peroxisome] => L-glutamate 5-semialdehyde [cytosol] | several | - | - | -
(reversible) (No1) | L-glutamate 5-semialdehyde [cytosol] + 1.11111e-05 prot_P30038 [peroxisome] => 1-pyrroline-5-carboxylate [cytosol] + H2O [cytosol] | several | - | - | -
(No1) | ATP [mitochondria] + glycerate [mitochondria] + 7.93651e-07 prot_Q8IVS8 [peroxisome] => 3-phospho-D-glycerate [mitochondria] + ADP [mitochondria] | several | - | - | -
(No1) | aminoacetone [cytosol] + H2O [cytosol] + O2 [cytosol] + 1.82749e-06 prot_Q16853 [peroxisome] => H2O2 [cytosol] + methylglyoxal [cytosol] + NH3 [cytosol] | several | - | - | -
(No1) | dimethylglycine [mitochondria] + FAD [mitochondria] + H2O [mitochondria] + 0.000925926 prot_Q9UI17 [peroxisome] => FADH2 [mitochondria] + formaldehyde [mitochondria] + sarcosine [mitochondria] | several | - | - | -
(No1) | choline [mitochondria] + FAD [mitochondria] + 3.75375e-06 prot_Q8NE62 [peroxisome] => betaine_aldehyde [mitochondria] + FADH2 [mitochondria] | several | - | - | -
(No1) | histamine [cytosol] + SAM [cytosol] + 0.000462963 prot_P50135 [peroxisome] => N-methylhistamine [cytosol] + SAH [cytosol] | several | - | - | -
(No1) | histidine [cytosol] + 1.08932e-06 prot_P42357 [peroxisome] => NH3 [cytosol] + urocanate [cytosol] | several | - | - | -
(No1) | H2O [cytosol] + urocanate [cytosol] + 2.95508e-10 prot_Q96N76 [peroxisome] => 4-imidazolone-5-propanoate [cytosol] | several | - | - | -
(No1) | 4-imidazolone-5-propanoate [cytosol] + H2O [cytosol] + 3.885e-08 prot_Q96NU7 [peroxisome] => N-formimino-L-glutamate [cytosol] | several | - | - | -
(No1) | L-pipecolate + O2 + 4.06108e-07 prot_Q9P0Z9 => 1-piperideine-6-carboxylate + H2O2 | peroxisome | - | - | -
(No1) | gentisate aldehyde [cytosol] + H2O [cytosol] + NAD+ [cytosol] + 2.57202e-06 prot_Q06278 [peroxisome] => 2,5-dihydroxybenzoate [cytosol] + H+ [cytosol] + NADH [cytosol] | several | - | - | -
(No1) | gentisate aldehyde [cytosol] + H2O [cytosol] + O2 [cytosol] + 2.57202e-06 prot_Q06278 [peroxisome] => 2,5-dihydroxybenzoate [cytosol] + H2O2 [cytosol] | several | - | - | -
(No1) | 2 2-carboxy-2,3-dihydro-5,6-dihydroxyindole [cytosol] + O2 [cytosol] + 3.84734e-08 prot_P14679 [peroxisome] => 2 H2O [cytosol] + 2 L-dopachrome [cytosol] | several | - | - | -
(No1) | L-dopachrome [cytosol] + NADPH [cytosol] + 6.66134e-05 prot_Q08257 [peroxisome] => dopachrome-O-semiquinone [cytosol] + NADP+ [cytosol] | several | - | - | -
(reversible) (No1) | dopachrome-O-semiquinone [cytosol] + NADP+ [cytosol] + 6.66134e-05 prot_Q08257 [peroxisome] => L-dopachrome [cytosol] + NADPH [cytosol] | several | - | - | -
(No1) | L-dopachrome [cytosol] + 4.2735e-05 prot_P40126 [peroxisome] => 5,6-dihydroxyindole-2-carboxylate [cytosol] | several | - | - | -
(No1) | 2 4-coumarate [cytosol] + O2 [cytosol] + 3.84734e-08 prot_P14679 [peroxisome] => 2 caffeate [cytosol] | several | - | - | -
(No1) | O2 [cytosol] + 2 5,6-dihydroxyindole [cytosol] + 3.84734e-08 prot_P14679 [peroxisome] => 2 H2O [cytosol] + 2 indole-5,6-quinone [cytosol] | several | - | - | -
(No1) | methylmalonyl-CoA [mitochondria] + 1.15741e-06 prot_Q96PE7 [peroxisome] => (R)-methylmalonyl-CoA [mitochondria] | several | - | - | -
(No1) | CoA [mitochondria] + S-(2-methylbutanoyl)-dihydrolipoamide [mitochondria] + 5.35217e-08 prot_P11182 [peroxisome] => 2-methylbutyryl-CoA [mitochondria] + dihydrolipoamide [mitochondria] | several | - | - | -
(No1) | 2-methylbutyryl-CoA [mitochondria] + FAD [mitochondria] + 6.82501e-06 prot_P45954 [peroxisome] => FADH2 [mitochondria] + tiglyl-CoA [mitochondria] | several | - | - | -
(reversible) (No1) | FADH2 [mitochondria] + tiglyl-CoA [mitochondria] + 6.82501e-06 prot_P45954 [peroxisome] => 2-methylbutyryl-CoA [mitochondria] + FAD [mitochondria] | several | - | - | -
(No1) | CoA [mitochondria] + S-(3-methylbutanoyl)-dihydrolipoamide [mitochondria] + 5.35217e-08 prot_P11182 [peroxisome] => dihydrolipoamide [mitochondria] + isovaleryl-CoA [mitochondria] | several | - | - | -
(reversible) (No1) | FAD [mitochondria] + isovaleryl-CoA [mitochondria] + 2.77778e-05 prot_P45954 [peroxisome] => 3-methylcrotonyl-CoA [mitochondria] + FADH2 [mitochondria] | several | - | - | -
(No1) | 3-methylcrotonyl-CoA [mitochondria] + FADH2 [mitochondria] + 6.82501e-06 prot_P45954 [peroxisome] => FAD [mitochondria] + isovaleryl-CoA [mitochondria] | several | - | - | -
(reversible) (No1) | isovaleryl-CoA [mitochondria] + ubiquinone [mitochondria] + 2.77778e-05 prot_P26440 [peroxisome] => 3-methylcrotonyl-CoA [mitochondria] + ubiquinol [mitochondria] | several | - | - | -
(No1) | 3-methylcrotonyl-CoA [mitochondria] + ubiquinol [mitochondria] + 2.77778e-05 prot_P26440 [peroxisome] => isovaleryl-CoA [mitochondria] + ubiquinone [mitochondria] | several | - | - | -
(No1) | methylmalonyl-CoA [mitochondria] + 2.05761e-06 prot_O95822 [peroxisome] => CO2 [mitochondria] + propanoyl-CoA [mitochondria] | several | - | - | -
(No1) | H2O [cytosol] + L-formylkynurenine [cytosol] + 1.72533e-06 prot_Q63HM1 [peroxisome] => formate [cytosol] + kynurenine [cytosol] | several | - | - | -
(No1) | H2O [cytosol] + kynurenine [cytosol] + 1.73611e-05 prot_Q16719 [peroxisome] => alanine [cytosol] + anthranilate [cytosol] | several | - | - | -
(reversible) (No1) | H+ [cytosol] + kynurenine [cytosol] + NADPH [cytosol] + O2 [cytosol] + 5.66893e-05 prot_O15229 [peroxisome] => 3-hydroxy-L-kynurenine [cytosol] + H2O [cytosol] + NADP+ [cytosol] | several | - | - | -
(No1) | 3-hydroxy-L-kynurenine [cytosol] + 3.0525e-05 prot_P20711 [peroxisome] => 3-hydroxykynurenamine [cytosol] + CO2 [cytosol] | several | - | - | -
(No1) | 3-hydroxy-L-kynurenine [cytosol] + H2O [cytosol] + NADP+ [cytosol] + 5.66893e-05 prot_O15229 [peroxisome] => H+ [cytosol] + kynurenine [cytosol] + NADPH [cytosol] + O2 [cytosol] | several | - | - | -
(No1) | 3-hydroxy-L-kynurenine [cytosol] + H2O [cytosol] + 7.93651e-05 prot_Q16719 [peroxisome] => 3-hydroxyanthranilate [cytosol] + alanine [cytosol] | several | - | - | -
(No1) | 2 3-hydroxyanthranilate [cytosol] + 4 O2 [cytosol] + 2.01288e-05 prot_Q6IB77 [peroxisome] => cinnavalininate [cytosol] + 2 H+ [cytosol] + 2 H2O2 [cytosol] + 2 O2- [cytosol] | several | - | - | -
(No1) | 3-hydroxyanthranilate [cytosol] + O2 [cytosol] + 1.11111e-05 prot_P46952 [peroxisome] => 2-amino-3-carboxymuconate semialdehyde [cytosol] | several | - | - | -
(No1) | 2-amino-3-carboxymuconate semialdehyde [cytosol] + 2.72331e-05 prot_Q8TDX5 [peroxisome] => 2-aminomuconate semialdehyde [cytosol] + CO2 [cytosol] | several | - | - | -
(No1) | H2O [cytosol] + L-formylkynurenine [cytosol] + 1.73611e-05 prot_Q16719 [peroxisome] => alanine [cytosol] + formylanthranilate [cytosol] | several | - | - | -
(No1) | formylanthranilate [cytosol] + H2O [cytosol] + 1.72533e-06 prot_Q63HM1 [peroxisome] => anthranilate [cytosol] + formate [cytosol] | several | - | - | -
(No1) | glutaryl-CoA [mitochondria] + ubiquinone [mitochondria] + 2.10438e-05 prot_Q92947 [peroxisome] => CO2 [mitochondria] + crotonyl-CoA [mitochondria] + ubiquinol [mitochondria] | several | - | - | -
(No1) | FAD [mitochondria] + glutaryl-CoA [mitochondria] + 2.10438e-05 prot_Q92947 [peroxisome] => CO2 [mitochondria] + crotonyl-CoA [mitochondria] + FADH2 [mitochondria] | several | - | - | -
(No1) | tryptophan [cytosol] + 3.0525e-05 prot_P20711 [peroxisome] => CO2 [cytosol] + tryptamine [cytosol] | several | - | - | -
(No1) | SAM [cytosol] + tryptamine [cytosol] + 0.000617284 prot_O95050 [peroxisome] => N-methyltryptamine [cytosol] + SAH [cytosol] | several | - | - | -
(No1) | 5-hydroxy-N-formylkynurenine [cytosol] + H2O [cytosol] + 1.72533e-06 prot_Q63HM1 [peroxisome] => 5-hydroxykynurenine [cytosol] + formate [cytosol] | several | - | - | -
(No1) | 5-hydroxykynurenine [cytosol] + 3.0525e-05 prot_P20711 [peroxisome] => 5-hydroxykynurenamine [cytosol] + CO2 [cytosol] | several | - | - | -
(No1) | O2 [cytosol] + phenylpyruvate [cytosol] + 2.80584e-05 prot_P32754 [peroxisome] => 2-hydroxyphenylacetate [cytosol] + CO2 [cytosol] | several | - | - | -
(No1) | phenylpyruvate [cytosol] + 4.2735e-05 prot_P03971 [peroxisome] => 2-hydroxy-3-phenylpropenoate [cytosol] | several | - | - | -
(No1) | salsolinol-1-carboxylate [cytosol] + 3.0525e-05 prot_P20711 [peroxisome] => 1,2-dehydrosalsolinol [cytosol] + CO2 [cytosol] + 2 H+ [cytosol] | several | - | - | -
(No1) | hordenine [cytosol] + O2 [cytosol] + 3.84734e-08 prot_P14679 [peroxisome] => H2O [cytosol] + N,N-dimethyldopaminequinone [cytosol] | several | - | - | -
(No1) | 3,3-diiodo-L-thyronine-4-O-sulfate [cytosol] + H2O [cytosol] + 4.28669e-05 prot_P08842 [peroxisome] => 3,3-diiodo-L-thyronine [cytosol] + sulfate [cytosol] | several | - | - | -
(No1) | 3,5,3-triiodothyronine-4-sulfate [cytosol] + H2O [cytosol] + 4.28669e-05 prot_P08842 [peroxisome] => reverse triiodthyronine [cytosol] + sulfate [cytosol] | several | - | - | -
(No1) | 3,5-diiodo-L-thyronine-4-O-sulfate [cytosol] + H2O [cytosol] + 4.28669e-05 prot_P08842 [peroxisome] => 3,5-diiodo-L-thyronine [cytosol] + sulfate [cytosol] | several | - | - | -
(No1) | 3-monoiodo-L-thyronine-4-O-sulfate [cytosol] + H2O [cytosol] + 4.28669e-05 prot_P08842 [peroxisome] => 3-monoiodo-L-thyronine [cytosol] + sulfate [cytosol] | several | - | - | -
(No1) | 2-phenylacetamide [cytosol] + H2O [cytosol] + 3.08642e-05 prot_Q6GMR7 [peroxisome] => NH3 [cytosol] + phenylacetate [cytosol] | several | - | - | -
(No1) | H2O [mitochondria] + O2 [mitochondria] + sulfite [mitochondria] + 6.17284e-08 prot_P51687 [peroxisome] => H2O2 [mitochondria] + sulfate [mitochondria] | several | - | - | -
(No1) | GSSG [mitochondria] + H+ [mitochondria] + NADH [mitochondria] + 3.78805e-07 prot_P00390 [peroxisome] => 2 GSH [mitochondria] + NAD+ [mitochondria] | several | - | - | -
(No1) | 3-ureidopropionate [cytosol] + H2O [cytosol] + 1.08043e-05 prot_Q9UBR1 [peroxisome] => beta-alanine [cytosol] + CO2 [cytosol] + NH3 [cytosol] | several | - | - | -